A KEGG organism pathway
Organism: Francisella tularensis subsp. holarctica 425 (Prokaryotes > Bacteria > other Gammaproteobacteria > Francisella)
Derived from the reference map by orthology, which does not show that the pathway is active here.

Reaction sequence 1
Step 1: L-Aspartate => Iminoaspartate. L-Aspartate + Oxygen <=> Iminoaspartate + Hydrogen peroxide (R00481, EC 1.4.3.16). Catalysed by L-aspartate oxidase: nadB (CH68_1508).
Step 2: Iminoaspartate => Quinolinate. Quinolinate + 2 H2O + Orthophosphate <=> Iminoaspartate + Glycerone phosphate (R04292, EC 2.5.1.72). Catalysed by quinolinate synthase: nadA (CH68_1510).
Step 3: Quinolinate => Nicotinate D-ribonucleotide. Nicotinate D-ribonucleotide + Diphosphate + CO2 <=> Quinolinate + 5-Phospho-alpha-D-ribose 1-diphosphate (R03348, EC 2.4.2.19). Catalysed by nicotinate-nucleotide pyrophosphorylase (carboxylating): nadC (CH68_1509).
Step 4: Nicotinate D-ribonucleotide <=> Deamino-NAD+. ATP + Nicotinate D-ribonucleotide <=> Diphosphate + Deamino-NAD+ (R03005, EC 2.7.7.1). Catalysed by bifunctional NMN adenylyltransferase/nudix hydrolase: CH68_487.
Step 5: Deamino-NAD+ => NAD+. ATP + Deamino-NAD+ + Ammonia <=> AMP + Diphosphate + NAD+ (R00189, EC 6.3.1.5). Catalysed by NAD+ synthase: nadE (CH68_742).

Further reactions
* Nicotinate D-ribonucleoside <=> Nicotinate. Nicotinate D-ribonucleoside + Orthophosphate <=> Nicotinate + alpha-D-Ribose 1-phosphate + H+ (R02295, EC 2.4.2.1). Catalysed by purine-nucleoside phosphorylase: deoD (CH68_1588).
* Nicotinamide D-ribonucleotide <=> NAD+. ATP + Nicotinamide D-ribonucleotide <=> Diphosphate + NAD+ (R00137, EC 2.7.7.1). Catalysed by bifunctional NMN adenylyltransferase/nudix hydrolase: CH68_487.
* NAD+ => NADP+. ATP + NAD+ <=> ADP + NADP+ (R00104, EC 2.7.1.23). Catalysed by NAD+ kinase: CH68_676.
* NAD+ <=> NADP+. NADPH + NAD+ <=> NADP+ + NADH (R00112, EC 1.6.1.1). Catalysed by NAD(P) transhydrogenase: CH68_1029.
* Nicotinamide D-ribonucleotide <=> Nicotinamide. Nicotinamide D-ribonucleotide + Diphosphate <=> Nicotinamide + 5-Phospho-alpha-D-ribose 1-diphosphate (R01271, EC 2.4.2.12). Catalysed by nicotinamide phosphoribosyltransferase: CH68_626.
* Nicotinamide-beta-riboside <=> Nicotinamide. Nicotinamide-beta-riboside + Orthophosphate <=> Nicotinamide + alpha-D-Ribose 1-phosphate (R02294, EC 2.4.2.1). Catalysed by purine-nucleoside phosphorylase: deoD.

Compounds on the reference map, across all species
NAD+; NADP+; Pyruvate; Succinate; L-Aspartate; Glycerone phosphate; Fumarate; Nicotinamide; Propanoate; Succinate semialdehyde; Nicotinate; 4-Aminobutanoate; Nicotinamide D-ribonucleotide; Nicotine; Deamino-NAD+; 2,3-Dimethylmaleate; 6-Hydroxynicotinate; (S)-6-Hydroxynicotine; 2,5-Dihydroxypyridine; Nicotinate D-ribonucleotide; 6-Hydroxypseudooxynicotine; Maleic acid; Maleamate; Methylitaconate; 1-Methylnicotinamide; 2-Methyleneglutarate; (R)-6-Hydroxynicotine; 2,6-Dihydroxypyridine; Nicotinamide-beta-riboside; 2,3,6-Trihydroxypyridine; (2R,3S)-2,3-Dimethylmalate; Quinolinate; 6-Oxo-1,4,5,6-tetrahydronicotinate; Nicotinurate; Iminoaspartate; Nicotinate D-ribonucleoside; N1-Methyl-2-pyridone-5-carboxamide; N1-Methyl-4-pyridone-5-carboxamide; 1-Methylpyrrolinium; 2,6-Dihydroxynicotinate; 2,6-Dihydroxypseudooxynicotine; 4-Methylaminobutyrate; 2,6-Dihydroxy-N-methylmyosmine; Blue pigment; 2-Formylglutarate; (R)-Nicotine; (S)-2-(Hydroxymethyl)glutarate; N-Formylmaleamic acid; 4-Oxo-1-(3-pyridyl)-1-butanone; 3-Succinoylpyridine; 6-Hydroxy-3-succinoylpyridine; Pseudooxynicotine; 3,3'-Bipyridine-2,2',5,5',6,6'-hexol; 5-(N-Methyl-4,5-dihydro-1H-pyrrol-2-yl)pyridin-2-ol; N-Methylmyosmine

The pathway described above: Nicotinate and nicotinamide metabolism - Francisella tularensis subsp. holarctica 425
KEGG pathway ftz00760
Class: Metabolism > Metabolism of cofactors and vitamins

Related pathways
* Citrate cycle (TCA cycle); Alanine, aspartate and glutamate metabolism; Tryptophan metabolism; Pyruvate metabolism; C5-Branched dibasic acid metabolism
